One subsystem of SRR9274623.asm1 (Gibbons-Lab/2021_microbiome_course_data), a genome-scale metabolic model of an organism or community that the file does not name: 4 reactions and 12 genes.
The model file names no subsystems; reactions are grouped by the subsystem or pathway that their identifiers have in BiGG, VMH, KEGG or MetaCyc, so a group may be only a fragment of its pathway.

reaction | equation | compartment | EC | gene rule | PMID
GABA transport via ABC system  periplasm | 4-Aminobutanoate [periplasm] + ATP [cytosol] + H2O [cytosol] -> 4-Aminobutanoate [cytosol] + ADP [cytosol] + H+ [cytosol] + Phosphate [cytosol] | several | - | k141_5_110 | -
Carnosine transport via ABC system  periplasm | ATP [cytosol] + L-Carnosine [periplasm] + H2O [cytosol] -> ADP [cytosol] + L-Carnosine [cytosol] + H+ [cytosol] + Phosphate [cytosol] | several | - | (k141_14_190 and k141_14_191 and k141_25_19 and k141_25_53) or (k141_14_190 and k141_14_191 and k141_14_194 and k141_25_19 and k141_25_53) | -
Phenylacetaldehyde transport via ABC system  periplasm | ATP [cytosol] + H2O [cytosol] + Phenylacetaldehyde [periplasm] -> ADP [cytosol] + H+ [cytosol] + Phenylacetaldehyde [cytosol] + Phosphate [cytosol] | several | - | k141_32_14 | -
Urea transport via ABC system (periplasm) | ATP [cytosol] + H2O [cytosol] + Urea [periplasm] -> ADP [cytosol] + H+ [cytosol] + Phosphate [cytosol] + Urea [cytosol] | several | - | (k141_14_228 and k141_14_229 and k141_14_231 and k141_14_232) or (k141_14_228 and k141_14_229 and k141_14_231 and k141_30_78) | -

Genes: k141_5_110, k141_14_190, k141_14_191, k141_25_19, k141_25_53, k141_14_194, k141_32_14, k141_14_228, k141_14_229, k141_14_231, k141_14_232, k141_30_78

Subsystem: Transport, ABC system